One subsystem of 1262700.0 (lanl/friendlyNets), a genome-scale metabolic model of Anaerotruncus sp. CAG:528: 3 reactions and 1 gene.
The model file names no subsystems; reactions are grouped by the subsystem or pathway that their identifiers have in BiGG, VMH, KEGG or MetaCyc, so a group may be only a fragment of its pathway.

1. adenosine 3',5'-bisphosphate,sulfite:oxidized-thioredoxin oxidoreductase (3'-phosphoadenosine-5'-phosphosulfate -forming), EC 1.8.4.8
   3-phosphoadenylylsulfate + trdrd => Adenosine 3-5-bisphosphate + H+ + Sulfite + trdox  (cytosol)
   Genes: CDA12728.1

2. hydrogen-sulfide:NADP+ oxidoreductase, EC 1.8.1.2, 1.8.2.2
   3 H2O + 3 NADP + H2S => 3 NADPH + 3 H+ + Sulfite  (cytosol)

3. rxn40040_c0
   5 H2O + 8 Cytochrome c3+ + H2S2O3 => 2 Sulfate + 11 H+ + 8 Cytochrome c2+  (cytosol)

Subsystem: Sulfur metabolism